Cardiolipin Biosynthesis CL(13:0/21:0/a-21:0/i-22:0) (SMP0270322, PW272116)

Organism: Mus musculus
Category: Metabolite Pathway / Metabolic
Propagated by homology from PW197625

Summary
Cardiolipin (CL) is an important component of the inner mitochondrial membrane where it constitutes about 20% of the total lipid composition. It is essential for the optimal function of numerous enzymes that are involved in mitochondrial energy metabolism (Wikipedia). Cardiolipin biosynthesis occurs mainly in the mitochondria, but there also exists an alternative synthesis route for CDP-diacylglycerol that takes place in the endoplasmic reticulum. This second route may supplement this pathway. All membrane-localized enzymes are coloured dark green in the image. First, dihydroxyacetone phosphate (or glycerone phosphate) from glycolysis is used by the cytosolic enzyme glycerol-3-phosphate dehydrogenase [NAD(+)] to synthesize sn-glycerol 3-phosphate. Second, the mitochondrial outer membrane enzyme glycerol-3-phosphate acyltransferase esterifies an acyl-group to the sn-1 position of sn-glycerol 3-phosphate to form 1-acyl-sn-glycerol 3-phosphate (lysophosphatidic acid or LPA). Third, the enzyme 1-acyl-sn-glycerol-3-phosphate acyltransferase converts LPA into phosphatidic acid (PA or 1,2-diacyl-sn-glycerol 3-phosphate) by esterifying an acyl-group to the sn-2 position of the glycerol backbone. PA is then transferred to the inner mitochondrial membrane to continue cardiolipin synthesis. Fourth, magnesium-dependent phosphatidate cytidylyltransferase catalyzes the conversion of PA into CDP-diacylglycerol. Fifth, CDP-diacylglycerol--glycerol-3-phosphate 3-phosphatidyltransferase synthesizes phosphatidylglycerophosphate (PGP). Sixth, phosphatidylglycerophosphatase and protein-tyrosine phosphatase dephosphorylates PGP to form phosphatidylglycerol (PG). Last, cardiolipin synthase catalyzes the synthesis of cardiolipin by transferring a phosphatidyl group from a second CDP-diacylglycerol to PG. It requires a divalent metal cation cofactor.

Proteins
Glycerol-3-phosphate dehydrogenase [NAD(+)], cytoplasmic (Gpd1, P13707); Glycerol-3-phosphate dehydrogenase [NAD(+)], cytoplasmic (Gpd1, Q5DTS5); 1-Acyl-sn-glycerol-3-phosphate acyltransferase epsilon (Agpat5, Q9D1E8); 1-acyl-sn-glycerol-3-phosphate acyltransferase epsilon (Agpat5, Q8CGN6); Phosphatidate cytidylyltransferase 2 (Cds2, Q99L43); Phosphatidate cytidylyltransferase 2 (Cds2, Q6NSU1); CDP-diacylglycerol--glycerol-3-phosphate 3-phosphatidyltransferase, mitochondrial (Pgs1, Q8BHF7); CDP-diacylglycerol--glycerol-3-phosphate 3-phosphatidyltransferase, mitochondrial (Pgs1, Q8R4R7); Phosphatidylglycerophosphatase and protein-tyrosine phosphatase 1 (Ptpmt1, Q66GT5); Phosphatidylglycerophosphatase and protein-tyrosine phosphatase 1 (Ptpmt1, Q9D622); Glycerol-3-phosphate acyltransferase; Cardiolipin synthase

Genes in the diagram
Gpam, Crls1

Metabolites
CDP-DG(a-21:0/i-22:0); Coenzyme A; Cytidine monophosphate; Cytidine triphosphate; Dihydroxyacetone phosphate; Glycerol 3-phosphate; Heneicosanoyl-CoA; Hydrogen Ion; NAD; NADH; PG(16:0/16:0); Phosphate; Pyrophosphate; Tridecanoyl-CoA; Water

Reactions among these elements
1. Dihydroxyacetone phosphate + NADH => Glycerol 3-phosphate + NAD; catalysed by Glycerol-3-phosphate dehydrogenase [NAD(+)], cytoplasmic (Gpd1)

References
PMID 3027100, PMID 3755721, PMID 3015943, PMID 1721057, PMID 16682971, PMID 16141072